# Cardiolipin Biosynthesis CL(i-12:0/a-21:0/i-20:0/i-12:0)[rac] (SMP0548843)

Organism: Bos taurus
Category: Metabolite Pathway / Metabolic
Propagated by homology from SMP0370079

## Reactions among these elements
1. Dihydroxyacetone phosphate + NADH => Glycerol 3-phosphate + NAD; enzyme: Glycerol-3-phosphate dehydrogenase [NAD(+)], cytoplasmic (GPD1)
2. Isododecanoyl-CoA + Glycerol 3-phosphate => Coenzyme A + LysoPA(i-12:0/0:0); enzyme: Glycerol-3-phosphate acyltransferase
3. LysoPA(i-12:0/0:0) + Anteisoheneicosanoyl-CoA => PA(i-12:0/a-21:0) + Coenzyme A; enzyme: 1-Acyl-sn-glycerol-3-phosphate acyltransferase epsilon
4. Cytidine triphosphate + PA(i-12:0/a-21:0) => Pyrophosphate + CDP-DG(i-12:0/a-21:0); enzyme: Phosphatidate cytidylyltransferase 2
5. CDP-DG(i-12:0/a-21:0) + Glycerol 3-phosphate => PGP(i-12:0/a-21:0) + Cytidine monophosphate; enzyme: CDP-diacylglycerol--glycerol-3-phosphate 3-phosphatidyltransferase, mitochondrial

## Proteins
Glycerol-3-phosphate dehydrogenase [NAD(+)], cytoplasmic (GPD1, Q5EA88); Glycerol-3-phosphate dehydrogenase [NAD(+)], cytoplasmic (GPD1, Q2HJE6); Phosphatidate cytidylyltransferase 2 (CDS2, A0JNC1); CDP-diacylglycerol--glycerol-3-phosphate 3-phosphatidyltransferase, mitochondrial (PGS1, Q2KJ28); Glycerol-3-phosphate acyltransferase; 1-Acyl-sn-glycerol-3-phosphate acyltransferase epsilon; Phosphatidylglycerophosphatase and protein-tyrosine phosphatase 1; Cardiolipin synthase

## Genes in the diagram
GPAM, AGPAT4, PTPMT1, CRLS1

## Metabolites
Anteisoheneicosanoyl-CoA; CDP-DG(i-12:0/a-21:0); CDP-DG(i-20:0/i-12:0); Coenzyme A; Cytidine monophosphate; Cytidine triphosphate; Dihydroxyacetone phosphate; Glycerol 3-phosphate; Hydrogen Ion; Isododecanoyl-CoA; LysoPA(i-12:0/0:0); NAD; NADH; PA(i-12:0/a-21:0); PG(16:0/16:0); PGP(i-12:0/a-21:0); Phosphate; Pyrophosphate; Water

## Summary
Cardiolipin (CL) is an important component of the inner mitochondrial membrane where it constitutes about 20% of the total lipid composition. It is essential for the optimal function of numerous enzymes that are involved in mitochondrial energy metabolism (Wikipedia). Cardiolipin biosynthesis occurs mainly in the mitochondria, but there also exists an alternative synthesis route for CDP-diacylglycerol that takes place in the endoplasmic reticulum. This second route may supplement this pathway. All membrane-localized enzymes are coloured dark green in the image. First, dihydroxyacetone phosphate (or glycerone phosphate) from glycolysis is used by the cytosolic enzyme glycerol-3-phosphate dehydrogenase [NAD(+)] to synthesize sn-glycerol 3-phosphate. Second, the mitochondrial outer membrane enzyme glycerol-3-phosphate acyltransferase esterifies an acyl-group to the sn-1 position of sn-glycerol 3-phosphate to form 1-acyl-sn-glycerol 3-phosphate (lysophosphatidic acid or LPA). Third, the enzyme 1-acyl-sn-glycerol-3-phosphate acyltransferase converts LPA into phosphatidic acid (PA or 1,2-diacyl-sn-glycerol 3-phosphate) by esterifying an acyl-group to the sn-2 position of the glycerol backbone. PA is then transferred to the inner mitochondrial membrane to continue cardiolipin synthesis. Fourth, magnesium-dependent phosphatidate cytidylyltransferase catalyzes the conversion of PA into CDP-diacylglycerol. Fifth, CDP-diacylglycerol--glycerol-3-phosphate 3-phosphatidyltransferase synthesizes phosphatidylglycerophosphate (PGP). Sixth, phosphatidylglycerophosphatase and protein-tyrosine phosphatase dephosphorylates PGP to form phosphatidylglycerol (PG). Last, cardiolipin synthase catalyzes the synthesis of cardiolipin by transferring a phosphatidyl group from a second CDP-diacylglycerol to PG. It requires a divalent metal cation cofactor.

## References
PMID 16305752, PMID 16276094, PMID 19393038